Pantothenate and CoA biosynthesis in Faecalimonas nexilis
Subsystem of 29361.0 (lanl/friendlyNets), a genome-scale metabolic model of Faecalimonas nexilis. It holds 15 reactions and 14 genes.
The model file names no subsystems; reactions are grouped by the subsystem or pathway that their identifiers have in BiGG, VMH, KEGG or MetaCyc, so a group may be only a fragment of its pathway.

1. ATP:pantothenate 4'-phosphotransferase (rxn12510_c0), EC 2.7.1.33
   PAN + ATP → ADP + H+ + 4-phosphopantothenate  (cytosol)
   Genes: MCC3675179.1 or MCC3677924.1 or MCC3678284.1

2. (R)-4'-Phosphopantothenate:L-cysteine ligase (rxn09177_c0), EC 6.3.2.5
   CTP + L-Cysteine + 4-phosphopantothenate → (R)-4'-Phosphopantothenoyl-L-cysteine + PPi + CMP + 2 H+  (cytosol)
   Genes: MCC3678282.1 or MCC3675181.1

3. N-[(R)-4'-Phosphopantothenoyl]-L-cysteine carboxy-lyase (rxn02341_c0), EC 4.1.1.36
   H+ + (R)-4'-Phosphopantothenoyl-L-cysteine → CO2 + Phosphopantetheine  (cytosol)
   Genes: MCC3678282.1 or MCC3675181.1

4. ATP:pantetheine-4'-phosphate adenylyltransferase (rxn02175_c0), EC 2.7.7.3
   Phosphopantetheine + ATP → PPi + Dephospho-CoA  (cytosol)
   Genes: MCC3677222.1 or MCC3674468.1

5. ATP:dephospho-CoA 3'-phosphotransferase (rxn00100_c0), EC 2.7.1.24
   Dephospho-CoA + ATP → ADP + CoA + H+  (cytosol)
   Genes: MCC3675736.1

6. (R)-4'-Phosphopantothenate:L-cysteine ligase (rxn12512_c0), EC 6.3.2.5, 6.3.2.51
   ATP + L-Cysteine + 4-phosphopantothenate → PPi + AMP + 2 H+ + (R)-4'-Phosphopantothenoyl-L-cysteine  (cytosol)
   Genes: MCC3678282.1 or MCC3675181.1

7. ATP:pantothenate 4'-phosphotransferase (rxn03047_c0), EC 2.7.1.33
   N-Pantothenoylcysteine + ATP → ADP + H+ + (R)-4'-Phosphopantothenoyl-L-cysteine  (cytosol)
   Genes: MCC3675179.1 or MCC3677924.1 or MCC3678284.1

8. (R)-Pantoate:NADP+ 2-oxidoreductase (rxn01790_c0), EC 1.1.1.169
   Pantoate + NADP ⇌ 2-Dehydropantoate + NADPH + H+  (cytosol)
   Genes: MCC3676056.1

9. 5,10-Methylenetetrahydrofolate:3-methyl-2-oxobutanoate hydroxymethyltransferase (rxn00912_c0), EC 2.1.2.11
   H2O + 3-Methyl-2-oxobutanoate + 5-10-Methylenetetrahydrofolate ⇌ Tetrahydrofolate + 2-Dehydropantoate  (cytosol)
   Genes: MCC3676655.1

10. ATP:pantothenate 4'-phosphotransferase (rxn02128_c0), EC 2.7.1.33, 2.7.1.34
   Pantetheine + ATP → ADP + H+ + Phosphopantetheine  (cytosol)
   Genes: MCC3675179.1 or MCC3677924.1 or MCC3678284.1

11. 2,3-Dihydroxy-3-methylbutanoate:NADP+ oxidoreductase (isomerizing) (rxn02186_c0), EC 1.1.1.86
   ALCTT + NADPH + H+ ⇌ NADP + 2,3-Dihydroxy-isovalerate  (cytosol)
   Genes: MCC3676786.1

12. 2,3-Dihydroxy-3-methylbutanoate hydro-lyase (rxn00898_c0), EC 4.2.1.9
   2,3-Dihydroxy-isovalerate → 3-Methyl-2-oxobutanoate + H2O  (cytosol)
   Genes: MCC3675678.1 or MCC3675818.1 or MCC3676825.1

13. CoA:apo-[acyl-carrier-protein] pantetheinephosphotransferase (rxn06023_c0), EC 2.7.8.-, 2.7.8.7
   CoA + apo-ACP → Adenosine 3-5-bisphosphate + ACP  (cytosol)

14. ATP:(R)-pantoate 4-phosphotransferase (rxn16217_c0), EC 2.7.1.169
   ATP + Pantoate → ADP + H+ + (2R)-2-hydroxy-3,3-dimethyl-4-(phosphonatooxy)butanoate  (cytosol)

15. (R)-4-phosphopantoate:beta-alanine ligase (AMP-forming) (rxn16218_c0), EC 6.3.2.36
   (2R)-2-hydroxy-3,3-dimethyl-4-(phosphonatooxy)butanoate + ATP + beta-Alanine → PPi + AMP + 2 H+ + 4-phosphopantothenate  (cytosol)

Genes: MCC3678282.1, MCC3675181.1, MCC3675678.1, MCC3675818.1, MCC3676825.1, MCC3675736.1, MCC3677222.1, MCC3674468.1, MCC3675179.1, MCC3677924.1, MCC3678284.1, MCC3676056.1, MCC3676655.1, MCC3676786.1